Fatty acid metabolism - Lentilactobacillus buchneri NRRL B-30929
KEGG pathway lbh01212
Organism: Lentilactobacillus buchneri NRRL B-30929 (Prokaryotes > Bacteria > Bacilli > Lentilactobacillus)
The steps and any description are KEGG's general ones. This genome's genes are matched to them by orthology.
Class: Pathway map

[Fatty acid biosynthesis, elongation (module M00083, complete in this genome)]
1) Acetyl-[acyl-carrier protein] + Malonyl-[acyl-carrier protein] => Acetoacetyl-[acp]. Acetyl-[acyl-carrier protein] + Malonyl-[acyl-carrier protein] <=> Acetoacetyl-[acp] + CO2 + Acyl-carrier protein (R04355, EC 2.3.1.179). Catalysed by 3-oxoacyl-[acyl-carrier-protein] synthase II: Lbuc_1667.
2) Acetoacetyl-[acp] => (3R)-3-Hydroxybutanoyl-[acyl-carrier protein]. (3R)-3-Hydroxybutanoyl-[acyl-carrier protein] + NADP+ <=> Acetoacetyl-[acp] + NADPH + H+ (R04533, EC 1.1.1.100). Catalysed by 3-oxoacyl-[acyl-carrier protein] reductase: Lbuc_1668.
3) (3R)-3-Hydroxybutanoyl-[acyl-carrier protein] => But-2-enoyl-[acyl-carrier protein]. (3R)-3-Hydroxybutanoyl-[acyl-carrier protein] <=> But-2-enoyl-[acyl-carrier protein] + H2O (R04428, EC 4.2.1.59). Catalysed by 3-hydroxyacyl-[acyl-carrier-protein] dehydratase: Lbuc_1665, Lbuc_1673.
4) But-2-enoyl-[acyl-carrier protein] => Butyryl-[acp]. Butyryl-[acp] + NAD+ <=> But-2-enoyl-[acyl-carrier protein] + NADH + H+ (R04429, EC 1.3.1.9). Catalysed by enoyl-[acyl-carrier protein] reductase I: Lbuc_1661. Alternatively: Butyryl-[acp] + NADP+ <=> But-2-enoyl-[acyl-carrier protein] + NADPH + H+ (R04430, EC 1.3.1.10). Catalysed by enoyl-[acyl-carrier protein] reductase I: Lbuc_1661.
5) Butyryl-[acp] + Malonyl-[acyl-carrier protein] => 3-Oxohexanoyl-[acp]. Butyryl-[acp] + Malonyl-[acyl-carrier protein] <=> 3-Oxohexanoyl-[acp] + CO2 + Acyl-carrier protein (R04952, EC 2.3.1.179). Catalysed by 3-oxoacyl-[acyl-carrier-protein] synthase II: Lbuc_1667.
6) 3-Oxohexanoyl-[acp] => (3R)-3-Hydroxyhexanoyl-[acyl-carrier protein]. (3R)-3-Hydroxyhexanoyl-[acyl-carrier protein] + NADP+ <=> 3-Oxohexanoyl-[acp] + NADPH + H+ (R04953, EC 1.1.1.100). Catalysed by 3-oxoacyl-[acyl-carrier protein] reductase: Lbuc_1668.
7) (3R)-3-Hydroxyhexanoyl-[acyl-carrier protein] => trans-Hex-2-enoyl-[acp]. (3R)-3-Hydroxyhexanoyl-[acyl-carrier protein] <=> trans-Hex-2-enoyl-[acp] + H2O (R04954, EC 4.2.1.59). Catalysed by 3-hydroxyacyl-[acyl-carrier-protein] dehydratase: Lbuc_1665, Lbuc_1673.
8) trans-Hex-2-enoyl-[acp] => Hexanoyl-[acp]. Hexanoyl-[acp] + NAD+ <=> trans-Hex-2-enoyl-[acp] + NADH + H+ (R04955, EC 1.3.1.9). Catalysed by enoyl-[acyl-carrier protein] reductase I: Lbuc_1661. Alternatively: Hexanoyl-[acp] + NADP+ <=> trans-Hex-2-enoyl-[acp] + NADPH + H+ (R04956, EC 1.3.1.10). Catalysed by enoyl-[acyl-carrier protein] reductase I: Lbuc_1661.
9) Hexanoyl-[acp] + Malonyl-[acyl-carrier protein] => 3-Oxooctanoyl-[acp]. Hexanoyl-[acp] + Malonyl-[acyl-carrier protein] <=> 3-Oxooctanoyl-[acp] + CO2 + Acyl-carrier protein (R04957, EC 2.3.1.179). Catalysed by 3-oxoacyl-[acyl-carrier-protein] synthase II: Lbuc_1667.
10) 3-Oxooctanoyl-[acp] => (3R)-3-Hydroxyoctanoyl-[acyl-carrier protein]. (3R)-3-Hydroxyoctanoyl-[acyl-carrier protein] + NADP+ <=> 3-Oxooctanoyl-[acp] + NADPH + H+ (R04536, EC 1.1.1.100). Catalysed by 3-oxoacyl-[acyl-carrier protein] reductase: Lbuc_1668.
11) (3R)-3-Hydroxyoctanoyl-[acyl-carrier protein] => trans-Oct-2-enoyl-[acp]. (3R)-3-Hydroxyoctanoyl-[acyl-carrier protein] <=> trans-Oct-2-enoyl-[acp] + H2O (R04537, EC 4.2.1.59). Catalysed by 3-hydroxyacyl-[acyl-carrier-protein] dehydratase: Lbuc_1665, Lbuc_1673.
12) trans-Oct-2-enoyl-[acp] => Octanoyl-[acp]. Octanoyl-[acp] + NAD+ <=> trans-Oct-2-enoyl-[acp] + NADH + H+ (R04958, EC 1.3.1.9). Catalysed by enoyl-[acyl-carrier protein] reductase I: Lbuc_1661. Alternatively: Octanoyl-[acp] + NADP+ <=> trans-Oct-2-enoyl-[acp] + NADPH + H+ (R04959, EC 1.3.1.10). Catalysed by enoyl-[acyl-carrier protein] reductase I: Lbuc_1661.
13) Octanoyl-[acp] + Malonyl-[acyl-carrier protein] => 3-Oxodecanoyl-[acp]. Octanoyl-[acp] + Malonyl-[acyl-carrier protein] <=> 3-Oxodecanoyl-[acp] + CO2 + Acyl-carrier protein (R04960, EC 2.3.1.179). Catalysed by 3-oxoacyl-[acyl-carrier-protein] synthase II: Lbuc_1667.
14) 3-Oxodecanoyl-[acp] => (3R)-3-Hydroxydecanoyl-[acyl-carrier protein]. (3R)-3-Hydroxydecanoyl-[acyl-carrier protein] + NADP+ <=> 3-Oxodecanoyl-[acp] + NADPH (R04534, EC 1.1.1.100). Catalysed by 3-oxoacyl-[acyl-carrier protein] reductase: Lbuc_1668.
15) (3R)-3-Hydroxydecanoyl-[acyl-carrier protein] => trans-Dec-2-enoyl-[acp]. (3R)-3-Hydroxydecanoyl-[acyl-carrier protein] <=> trans-Dec-2-enoyl-[acp] + H2O (R04535, EC 4.2.1.59). Catalysed by 3-hydroxyacyl-[acyl-carrier-protein] dehydratase: Lbuc_1665, Lbuc_1673.
16) trans-Dec-2-enoyl-[acp] => Decanoyl-[acp]. Decanoyl-[acp] + NAD+ <=> trans-Dec-2-enoyl-[acp] + NADH + H+ (R04961, EC 1.3.1.9). Catalysed by enoyl-[acyl-carrier protein] reductase I: Lbuc_1661. Alternatively: Decanoyl-[acp] + NADP+ <=> trans-Dec-2-enoyl-[acp] + NADPH + H+ (R04962, EC 1.3.1.10). Catalysed by enoyl-[acyl-carrier protein] reductase I: Lbuc_1661.
17) Decanoyl-[acp] + Malonyl-[acyl-carrier protein] => 3-Oxododecanoyl-[acp]. Decanoyl-[acp] + Malonyl-[acyl-carrier protein] <=> 3-Oxododecanoyl-[acp] + CO2 + Acyl-carrier protein (R04963, EC 2.3.1.179). Catalysed by 3-oxoacyl-[acyl-carrier-protein] synthase II: Lbuc_1667.
18) 3-Oxododecanoyl-[acp] => (3R)-3-Hydroxydodecanoyl-[acyl-carrier protein]. (3R)-3-Hydroxydodecanoyl-[acyl-carrier protein] + NADP+ <=> 3-Oxododecanoyl-[acp] + NADPH + H+ (R04964, EC 1.1.1.100). Catalysed by 3-oxoacyl-[acyl-carrier protein] reductase: Lbuc_1668.
19) (3R)-3-Hydroxydodecanoyl-[acyl-carrier protein] => trans-Dodec-2-enoyl-[acp]. (3R)-3-Hydroxydodecanoyl-[acyl-carrier protein] <=> trans-Dodec-2-enoyl-[acp] + H2O (R04965, EC 4.2.1.59). Catalysed by 3-hydroxyacyl-[acyl-carrier-protein] dehydratase: Lbuc_1665, Lbuc_1673.
20) trans-Dodec-2-enoyl-[acp] => Dodecanoyl-[acyl-carrier protein]. Dodecanoyl-[acyl-carrier protein] + NAD+ <=> trans-Dodec-2-enoyl-[acp] + NADH + H+ (R04724, EC 1.3.1.9). Catalysed by enoyl-[acyl-carrier protein] reductase I: Lbuc_1661. Alternatively: Dodecanoyl-[acyl-carrier protein] + NADP+ <=> trans-Dodec-2-enoyl-[acp] + NADPH + H+ (R04725, EC 1.3.1.10). Catalysed by enoyl-[acyl-carrier protein] reductase I: Lbuc_1661.
21) Dodecanoyl-[acyl-carrier protein] + Malonyl-[acyl-carrier protein] => 3-Oxotetradecanoyl-[acp]. Dodecanoyl-[acyl-carrier protein] + Malonyl-[acyl-carrier protein] <=> 3-Oxotetradecanoyl-[acp] + CO2 + Acyl-carrier protein (R04726, EC 2.3.1.179). Catalysed by 3-oxoacyl-[acyl-carrier-protein] synthase II: Lbuc_1667.
22) 3-Oxotetradecanoyl-[acp] => (3R)-3-Hydroxytetradecanoyl-[acyl-carrier protein]. (3R)-3-Hydroxytetradecanoyl-[acyl-carrier protein] + NADP+ <=> 3-Oxotetradecanoyl-[acp] + NADPH + H+ (R04566, EC 1.1.1.100). Catalysed by 3-oxoacyl-[acyl-carrier protein] reductase: Lbuc_1668.
23) (3R)-3-Hydroxytetradecanoyl-[acyl-carrier protein] => trans-Tetradec-2-enoyl-[acp]. (3R)-3-Hydroxytetradecanoyl-[acyl-carrier protein] <=> trans-Tetradec-2-enoyl-[acp] + H2O (R04568, EC 4.2.1.59). Catalysed by 3-hydroxyacyl-[acyl-carrier-protein] dehydratase: Lbuc_1665, Lbuc_1673.
24) trans-Tetradec-2-enoyl-[acp] => Tetradecanoyl-[acp]. Tetradecanoyl-[acp] + NAD+ <=> trans-Tetradec-2-enoyl-[acp] + NADH + H+ (R04966, EC 1.3.1.9). Catalysed by enoyl-[acyl-carrier protein] reductase I: Lbuc_1661. Alternatively: Tetradecanoyl-[acp] + NADP+ <=> trans-Tetradec-2-enoyl-[acp] + NADPH + H+ (R04967, EC 1.3.1.10). Catalysed by enoyl-[acyl-carrier protein] reductase I: Lbuc_1661.
25) Tetradecanoyl-[acp] + Malonyl-[acyl-carrier protein] => 3-Oxohexadecanoyl-[acp]. Tetradecanoyl-[acp] + Malonyl-[acyl-carrier protein] <=> 3-Oxohexadecanoyl-[acp] + CO2 + Acyl-carrier protein (R04968, EC 2.3.1.179). Catalysed by 3-oxoacyl-[acyl-carrier-protein] synthase II: Lbuc_1667.
26) 3-Oxohexadecanoyl-[acp] => (3R)-3-Hydroxypalmitoyl-[acyl-carrier protein]. (3R)-3-Hydroxypalmitoyl-[acyl-carrier protein] + NADP+ <=> 3-Oxohexadecanoyl-[acp] + NADPH + H+ (R04543, EC 1.1.1.100). Catalysed by 3-oxoacyl-[acyl-carrier protein] reductase: Lbuc_1668.
27) (3R)-3-Hydroxypalmitoyl-[acyl-carrier protein] => trans-Hexadec-2-enoyl-[acp]. (3R)-3-Hydroxypalmitoyl-[acyl-carrier protein] <=> trans-Hexadec-2-enoyl-[acp] + H2O (R04544, EC 4.2.1.59). Catalysed by 3-hydroxyacyl-[acyl-carrier-protein] dehydratase: Lbuc_1665, Lbuc_1673.
28) trans-Hexadec-2-enoyl-[acp] => Hexadecanoyl-[acp]. Hexadecanoyl-[acp] + NAD+ <=> trans-Hexadec-2-enoyl-[acp] + NADH + H+ (R04969, EC 1.3.1.9). Catalysed by enoyl-[acyl-carrier protein] reductase I: Lbuc_1661. Alternatively: Hexadecanoyl-[acp] + NADP+ <=> trans-Hexadec-2-enoyl-[acp] + NADPH + H+ (R04970, EC 1.3.1.10). Catalysed by enoyl-[acyl-carrier protein] reductase I: Lbuc_1661.

[Fatty acid biosynthesis, initiation (module M00082, complete in this genome)]
1) Acetyl-CoA => Malonyl-CoA. ATP + Acetyl-CoA + HCO3- <=> ADP + Orthophosphate + Malonyl-CoA (R00742, EC 6.4.1.2). Catalysed by acetyl-CoA carboxylase, biotin carboxylase subunit: Lbuc_1664; acetyl-CoA carboxylase carboxyl transferase subunit alpha: Lbuc_1662; acetyl-CoA carboxylase carboxyl transferase subunit beta: Lbuc_1663; acetyl-CoA carboxylase biotin carboxyl carrier protein: Lbuc_1666.
2) Malonyl-CoA => Malonyl-[acyl-carrier protein]. Malonyl-CoA + Acyl-carrier protein <=> CoA + Malonyl-[acyl-carrier protein] (R01626, EC 2.3.1.39). Catalysed by [acyl-carrier-protein] S-malonyltransferase: Lbuc_1669.
3) From the substrate of step 1: Acetyl-CoA => Acetyl-[acyl-carrier protein]. Reaction R01624. No gene is listed for this step.
4) Acetyl-[acyl-carrier protein] + Malonyl-[acyl-carrier protein] => Acetoacetyl-[acp]. Reaction R04355 (Lbuc_1667), as in step 1 of module M00083.
- Alternative to steps 3-4: Acetyl-CoA + Malonyl-[acyl-carrier protein] => Acetoacetyl-[acp]. Acetyl-CoA + Malonyl-[acyl-carrier protein] <=> Acetoacetyl-[acp] + CoA + CO2 (R10707, EC 2.3.1.180). Catalysed by 3-oxoacyl-[acyl-carrier-protein] synthase III: Lbuc_1671.

[Further reactions]
- Hexanoyl-CoA => trans-Hex-2-enoyl-CoA. Hexanoyl-CoA + FAD <=> trans-Hex-2-enoyl-CoA + FADH2 (R04751, EC 1.3.8.1). Catalysed by butyryl-CoA dehydrogenase: Lbuc_0346.
- 3-Oxohexanoyl-CoA <=> Butanoyl-CoA + Acetyl-CoA. Acetyl-CoA + Butanoyl-CoA <=> CoA + 3-Oxohexanoyl-CoA (R01177, EC 2.3.1.9). Catalysed by acetyl-CoA C-acetyltransferase: Lbuc_2067, Lbuc_2177.
- Butanoyl-CoA <=> Crotonoyl-CoA. Butanoyl-CoA + FAD <=> FADH2 + Crotonoyl-CoA (R01175, EC 1.3.8.1). Catalysed by butyryl-CoA dehydrogenase: Lbuc_0346.
- Acetoacetyl-CoA <=> Acetyl-CoA. 2 Acetyl-CoA <=> CoA + Acetoacetyl-CoA (R00238, EC 2.3.1.9). Catalysed by acetyl-CoA C-acetyltransferase: Lbuc_2067, Lbuc_2177.
- Hexadecanoyl-[acp] => 3-Oxostearoyl-[acp]. Hexadecanoyl-[acp] + Malonyl-[acyl-carrier protein] <=> 3-Oxostearoyl-[acp] + Acyl-carrier protein + CO2 (R07762, EC 2.3.1.179). Catalysed by 3-oxoacyl-[acyl-carrier-protein] synthase II: Lbuc_1667.
- 3-Oxostearoyl-[acp] => (3R)-3-Hydroxyoctadecanoyl-[acyl-carrier protein]. 3-Oxostearoyl-[acp] + NADPH + H+ <=> (3R)-3-Hydroxyoctadecanoyl-[acyl-carrier protein] + NADP+ (R07763, EC 1.1.1.100). Catalysed by 3-oxoacyl-[acyl-carrier protein] reductase: Lbuc_1668.
- (3R)-3-Hydroxyoctadecanoyl-[acyl-carrier protein] => (2E)-Octadecenoyl-[acp]. (3R)-3-Hydroxyoctadecanoyl-[acyl-carrier protein] <=> (2E)-Octadecenoyl-[acp] + H2O (R07764, EC 2.3.1.-, 4.2.1.-). Catalysed by 3-hydroxyacyl-[acyl-carrier-protein] dehydratase: Lbuc_1665, Lbuc_1673.
- (2E)-Octadecenoyl-[acp] => Octadecanoyl-[acyl-carrier protein]. (2E)-Octadecenoyl-[acp] + NADH + H+ <=> Octadecanoyl-[acyl-carrier protein] + NAD+ (R07765, EC 1.3.1.9). Catalysed by enoyl-[acyl-carrier protein] reductase I: Lbuc_1661.

[Modules complete in this genome]
- Fatty acid biosynthesis, initiation (M00082)
- Fatty acid biosynthesis, elongation (M00083)
